One subsystem of Alcanivorax-pacificus (paromita98/RECONSTRUCTION-OF-GENOME-SCALE-METABOLIC-MODEL), a genome-scale metabolic model of Isoalcanivorax pacificus: 6 reactions and 2 genes.

1. fumarate reductase, EC 1.3.5.1
   Fumarate + Menaquinol 8 -> Succinate + Menaquinone 8  (cytosol)
   Genes: NZ_CP004387_1_1780771_1782543 or NZ_CP004387_1_1782562_1783269

2. fumarate reductase complex (i.e. FRD, involved in anaerobic respiration, repressed in aerobic respiration), EC 1.3.5.1
   Succinate + Ubiquinone-8 -> Fumarate + Ubiquinol-8  (cytosol)
   Genes: NZ_CP004387_1_1780771_1782543 or NZ_CP004387_1_1782562_1783269

3. fumarate reductase, EC 1.3.5.1
   Fumarate + 2-Demethylmenaquinol 8 -> Succinate + 2-Demethylmenaquinone 8  (cytosol)
   Genes: NZ_CP004387_1_1780771_1782543 or NZ_CP004387_1_1782562_1783269

4. Succinic dehydrogenase, EC 1.3.5.1
   Succinate + Ubiquinone-6 -> Fumarate + Ubiquinol-6  (cytosol)
   Genes: NZ_CP004387_1_1780771_1782543 or NZ_CP004387_1_1782562_1783269

5. succinate dehydrogenase (menaquinol 7:0 proton), EC 1.3.5.1
   Fumarate [cytosol] + mql7 [extracellular space] <-> Succinate [cytosol] + Menaquinone 7 [extracellular space]
   Genes: NZ_CP004387_1_1780771_1782543 or NZ_CP004387_1_1782562_1783269

6. succinate dehydrogenase (methylmenaquinol 7: 0proton), EC 1.3.5.1
   Fumarate [cytosol] + methymenaquinol 7 [extracellular space] -> Succinate [cytosol] + methylmenaquinone 7 [extracellular space]
   Genes: NZ_CP004387_1_1780771_1782543 or NZ_CP004387_1_1782562_1783269

Genes: NZ_CP004387_1_1780771_1782543, NZ_CP004387_1_1782562_1783269

Subsystem: NADH to fumarate electron transfer